One subsystem of AGORA2 Kingella denitrificans isolate GC77, a genome-scale metabolic model of Kingella denitrificans isolate GC77, version 2.01: 10 reactions and 8 genes.
Reactions are grouped by the subsystem they have in other AGORA2 strains.

reaction | equation | compartment | EC | gene rule | PMID
3,4-Dihydroxy-2-butanone-4-phosphate synthase | D-ribulose 5-phosphate(2-) -> 3,4-dihydroxy-2-butanone 4-phosphate + Formate + H+ | cytoplasm | 4.1.99.12 | (CJZ77_RS07290 or CJZ77_RS05865) and CJZ77_RS07290 | -
riboflavin synthase | 4-(1-D-Ribitylamino)-5-aminouracil + 3,4-dihydroxy-2-butanone 4-phosphate -> 6,7-Dimethyl-8-(1-D-ribityl)lumazine + 2 H2O + phosphate | cytoplasm | 2.5.1.9 | CJZ77_RS07940 | -
riboflavin synthase | 2 6,7-Dimethyl-8-(1-D-ribityl)lumazine -> 4-(1-D-Ribitylamino)-5-aminouracil + Riboflavin | cytoplasm | 2.5.1.9 | CJZ77_RS03505 | -
Riboflavin Kinase | ATP + Riboflavin -> ADP + FMN + H+ | cytoplasm | 2.7.1.26 | CJZ77_RS05285 and CJZ77_RS05285 | -
FMN Adenylyltransferase | ATP + FMN + H+ -> FAD + Diphosphate | cytoplasm | 2.7.7.2 | CJZ77_RS05285 and CJZ77_RS05285 | -
GTP cyclohydrolase II | GTP + 3 H2O -> 2,5-Diamino-6-hydroxy-4-(5-phosphoribosylamino)-pyrimidine + Formate + 2 H+ + Diphosphate | cytoplasm | 3.5.4.25 | CJZ77_RS05865 or CJZ77_RS07290 | -
diaminohydroxyphosphoribosylaminopyrimidine deaminase | 2,5-Diamino-6-hydroxy-4-(5-phosphoribosylamino)-pyrimidine + H2O + H+ -> 5-Amino-6-(5-phosphoribosylamino)uracil + Ammonium | cytoplasm | 3.5.4.26 | CJZ77_RS05975 and CJZ77_RS05975 | -
5-amino-6-(5-phosphoribosylamino)uracil reductase | 5-Amino-6-(5-phosphoribosylamino)uracil + H+ + NADPH -> 5-Amino-6-(5-phosphoribitylamino)uracil + NADP+ | cytoplasm | 1.1.1.193 | CJZ77_RS05975 | -
pyrimidine phosphatase | 5-Amino-6-(5-phosphoribitylamino)uracil + H2O -> 4-(1-D-Ribitylamino)-5-aminouracil + phosphate | cytoplasm | 3.1.3.- | - | -
GTP diphosphokinase | ATP + GTP -> AMP + Guanosine 3-diphosphate 5-triphosphate + H+ | cytoplasm | 2.7.6.5 | CJZ77_RS02670 or CJZ77_RS09205 | -

Subsystem: Vitamin B2 metabolism